A KEGG organism pathway
Organism: Moraxella ovis (Prokaryotes > Bacteria > other Gammaproteobacteria > Moraxella)
Projected from a reference pathway through KEGG orthologs, so not all of it need apply to this organism.

## Reactions
- Sulfite => Hydrogen sulfide. Hydrogen sulfide + 3 NADP+ + 3 H2O <=> Sulfite + 3 NADPH + 3 H+ (R00858, EC 1.8.1.2). Catalysed by sulfite reductase (NADPH) hemoprotein beta-component: MOVS_06110.
- Hydrogen sulfide => L-Cysteine. O-Acetyl-L-serine + Hydrogen sulfide <=> L-Cysteine + Acetate (R00897, EC 2.5.1.47). Catalysed by cysteine synthase: MOVS_10075.

The pathway described above: Sulfur cycle - Moraxella ovis
KEGG pathway moi01320
Class: Pathway map

## Modules complete in this genome
- Cysteine biosynthesis, serine => cysteine (M00021)
